Cysteine and methionine metabolism in Escherichia coli O104:H4 str. 2011C-3493
Subsystem of KBase model GCF_000299455.1, a genome-scale metabolic model of Escherichia coli O104:H4 str. 2011C-3493. It holds 16 reactions and 15 genes.
The model file names no subsystems; reactions are grouped by the subsystem or pathway that their identifiers have in BiGG, VMH, KEGG or MetaCyc, so a group may be only a fragment of its pathway.

1. acetyl-CoA:L-serine O-acetyltransferase, EC 2.3.1.30
   Acetyl-CoA + L-Serine -> CoA + O-Acetyl-L-serine  (cytosol)
   Genes: O3K_00790 and O3K_11480
   KEGG R00586

2. O3-acetyl-L-serine:hydrogen-sulfide 2-amino-2-carboxyethyltransferase, EC 2.5.1.47, 2.5.1.65
   H2S + O-Acetyl-L-serine -> Acetate + L-Cysteine  (cytosol)
   Genes: O3K_07330 or O3K_07300
   KEGG R00897

3. O-Acetyl-L-homoserine succinate-lyase (adding cysteine), EC 2.5.1.48
   L-Cysteine + O-Acetyl-L-homoserine <-> Acetate + H+ + Cystathionine  (cytosol)
   Genes: O3K_24140
   KEGG R03217

4. L-Cysteine hydrogen-sulfide-lyase (deaminating; pyruvate-forming), EC 4.1.99.1, 4.4.1.1, 4.4.1.28
   H2O + L-Cysteine -> NH3 + Pyruvate + H+ + H2S  (cytosol)
   Genes: O3K_03890
   KEGG R00782

5. S-Adenosyl-L-homocysteine homocysteinylribohydrolase, EC 3.2.2.9
   H2O + S-Adenosyl-homocysteine <-> Adenine + S-Ribosylhomocysteine  (cytosol)
   Genes: O3K_20765
   KEGG R00194

6. Methylthioadenosine methylthioribohydrolase, EC 3.2.2.16, 3.2.2.9
   H2O + 5-Methylthioadenosine <-> Adenine + 5-Methylthio-D-ribose  (cytosol)
   Genes: O3K_20765
   KEGG R01401

7. 2-keto-4-methylthiobutyrate transamination, EC 2.6.1.5, 2.6.1.57
   L-Glutamate + 4-methylthio 2-oxobutyrate <-> 2-Oxoglutarate + L-Methionine  (cytosol)
   Genes: O3K_18585
   KEGG R07396

8. 5-Methyltetrahydropteroyltri-L-glutamate:L-homocysteine S-methyltransferase, EC 2.1.1.14
   Homocysteine + 5-Methyltetrahydropteroyltri-L-glutamate <-> L-Methionine + Tetrahydropteroyltri-L-glutamate  (cytosol)
   Genes: O3K_24710
   KEGG R04405

9. ATP:L-methionine S-adenosyltransferase, EC 2.5.1.6
   H2O + ATP + L-Methionine -> Phosphate + PPi + S-Adenosyl-L-methionine + H+  (cytosol)
   Genes: O3K_04740
   KEGG R00177

10. S-adenosyl-L-methionine carboxy-lyase [(5-deoxy-5-adenosyl)(3-aminopropyl)methylsulfonium-forming], EC 4.1.1.50
   S-Adenosyl-L-methionine + H+ -> CO2 + S-Adenosylmethioninamine  (cytosol)
   Genes: O3K_20965
   KEGG R00178

11. S-Adenosylmethioninamine:putrescine 3-aminopropyltransferase, EC 2.5.1.16
   Putrescine + S-Adenosylmethioninamine -> H+ + 5-Methylthioadenosine + Spermidine  (cytosol)
   Genes: O3K_20960
   KEGG R01920

12. L-methionine:oxidized-thioredoxin S-oxidoreductase, EC 1.8.4.13, 1.8.4.14
   H2O + L-Methionine + trdox <-> L-Methionine S-oxide + trdrd  (cytosol)
   Genes: O3K_22540
   KEGG R02025

13. 5-Methyltetrahydrofolate:L-homocysteine S-methyltransferase, EC 2.1.1.13
   Homocysteine + 5-Methyltetrahydrofolate <-> L-Methionine + Tetrahydrofolate  (cytosol)
   Genes: O3K_23785
   KEGG R00946

14. Succinyl-CoA:L-homoserine O-succinyltransferase, EC 2.3.1.46
   Succinyl-CoA + L-Homoserine -> CoA + O-Succinyl-L-homoserine  (cytosol)
   Genes: O3K_23815
   KEGG R01777

15. O-Succinyl-L-homoserine succinate-lyase (deaminating; 2-oxobutanoate-forming), EC 2.5.1.48, 4.3.1.-
   H2O + O-Succinyl-L-homoserine -> NH3 + Succinate + H+ + 2-Oxobutyrate  (cytosol)
   Genes: O3K_24140
   KEGG R00999

16. S-Adenosyl-L-homocysteine hydrolase, EC 3.3.1.1
   H2O + S-Adenosyl-homocysteine -> Homocysteine + Adenosine  (cytosol)
   KEGG R00192

Genes: O3K_00790, O3K_11480, O3K_20765, O3K_07330, O3K_07300, O3K_24710, O3K_03890, O3K_04740, O3K_24140, O3K_22540, O3K_18585, O3K_23785, O3K_20960, O3K_23815, O3K_20965